Cardiolipin Biosynthesis CL(14:1(9Z)/14:1(11Z)/20:0/22:0) (SMP0009646, PW010504)

Organism: Saccharomyces cerevisiae
Category: Metabolite Pathway / Metabolic

Description:
The biosynthesis of cardiolipin (CL) begins in the endoplasmic reticulum. Glycerone phosphate interacts with an NADPH resulting in the release of NADP and glycerol 3-phosphate. Glycerol 3-phosphate reacts with glycerol-3-phosphate O-acyltransferase resulting in the release of 1-acyl-sn-glycerol 3-phosphate (lysophosphatidic acid or LysoPA). The resulting compound reacts with an acyl-CoA via lysophosphatidate acyltransferase, resulting in the release of a phosphatidic acid (PA or 1,2-diacyl-sn-glycerol 3-phosphate). Phosphatidic acid is transported to the mitochondrial outer membrane. Once in, it gets transported into the mitochondrial inner membrane. The phosphatidic acid reacts with cytidine triphosphate through a phosphatidate cytidyltransferase resulting in the release of a CDP-diacylglycerol (CDP-DG). The resulting compound reacts with a glycerol 3-phosphate through a CDP-diacylglycerol-glycerol-3-phosphate 3-phosphatidyltransferase resulting in the release of cytidine monophosphate and phosphatidylglycerophosphate (PGP). PGP reacts with phosphatidylglycerophosphatase GEP4 resulting in the release of phosphatidylglycerol (PG). PG reacts with a CDP-DG through a cardiolipin synthase resulting in the release of CL and cytidine monophosphate. Cardiolipin remodelling begins with the removal of an acyl chain to form 1-monolysocardiolipin (1-MLCL) via the lipase Cld1p. This is followed by the enzyme Taz1p transferring an acyl chain from a phospholipid (e.g. phosphatidylcholine) to reform cardiolipin.

Proteins:
Glycerol-3-phosphate O-acyltransferase 2 (GPT2, P36148); Glycerol-3-phosphate O-acyltransferase 1 (SCT1, P32784); acyl-CoA:lyso-phospholipid acyltransferase (ALE1, Q08548); Probable 1-acyl-sn-glycerol-3-phosphate acyltransferase (SLC1, P33333); Lipase 4 (TGL4, P36165); Lysophosphatidic acid:oleoyl-CoA acyltransferase 1 (LOA1, Q06508); Lipase 5 (TGL5, Q12043); CDP-diacylglycerol--glycerol-3-phosphate 3-phosphatidyltransferase (PGS1, P25578); Phosphatidate cytidylyltransferase, mitochondrial (TAM41, P53230); Phosphatidylglycerophosphatase GEP4, mitochondrial (GEP4, P38812); Protein UPS1, mitochondrial (UPS1, Q05776); Mitochondrial distribution and morphology protein 34 (MDM34, P53083); Phosphatidate cytidylyltransferase (CDS1, P38221); Mitochondrial distribution and morphology protein 35 (MDM35, O60200); Maintenance of mitochondrial morphology protein 1 (MMM1, P41800); Mitochondrial distribution and morphology protein 10 (MDM10, P18409); Mitochondrial distribution and morphology protein 12 (MDM12, Q92328); Cardiolipin synthase (CMP-forming) (CRD1, Q07560); lipase Cldp1 (CENPK1137D_3078, N1P9W4); transacylase Taz1p (CENPK1137D_1833, N1NWI7)

Metabolites:
(2E)-Hexadecenoyl-CoA; 1-MLCL(0:0/16:0/16:0/16:0); 1-palmitoylglycerol 3-phosphate; 2-MLCL(16:0/16:0/16:0/0:0); CDP-DG(14:1(9Z)/14:1(11Z)); CDP-DG(20:0/22:0); CL(14:1(9Z)/14:1(11Z)/20:0/22:0); Coenzyme A; Cytidine monophosphate; Cytidine triphosphate; Glycerol 3-phosphate; Glycerone phosphate; Hydrogen Ion; NADP; NADPH; PA(14:1(9Z)/14:1(11Z)); PG(16:0/16:0); PGP(16:0/16:0); Palmityl-CoA; Phosphate; Pyrophosphate; Water

Steps:
1. Hydrogen Ion + Glycerone phosphate + NADPH => NADP + Glycerol 3-phosphate
2. (2E)-Hexadecenoyl-CoA + Glycerol 3-phosphate => Coenzyme A + 1-palmitoylglycerol 3-phosphate; enzyme: Glycerol-3-phosphate O-acyltransferase (GPT2, SCT1)
3. Palmityl-CoA + 1-palmitoylglycerol 3-phosphate => Coenzyme A + PA(14:1(9Z)/14:1(11Z)); enzyme: oleoyl-CoA: lysophosphatidate acyltransferase (LOA1, ALE1, TGL4, SLC1, TGL5)
4. Transport: PA(14:1(9Z)/14:1(11Z)) [Endoplasmic Reticulum] => PA(14:1(9Z)/14:1(11Z)) [Mitochondrial Outer Membrane]; transporter: ERMES COMPLEX (MMM1, MDM12, MDM10, MDM34)
5. Transport: PA(14:1(9Z)/14:1(11Z)) [Mitochondrial Outer Membrane] => PA(14:1(9Z)/14:1(11Z)) [Inner Membrane]; transporter: Ups1/Mdm35p heterodimer (UPS1, MDM35)
6. Cytidine triphosphate + Hydrogen Ion + PA(14:1(9Z)/14:1(11Z)) => CDP-DG(14:1(9Z)/14:1(11Z)) + Pyrophosphate; enzyme: Phosphatidate cytidylyltransferase (CDS1, TAM41); EC 2.7.7.41
7. CDP-DG(14:1(9Z)/14:1(11Z)) + Glycerol 3-phosphate => Cytidine monophosphate + PGP(16:0/16:0) + Hydrogen Ion; enzyme: CDP-diacylglycerol--glycerol-3-phosphate 3-phosphatidyltransferase (PGS1); EC 2.7.8.5
8. Water + PGP(16:0/16:0) => PG(16:0/16:0) + Phosphate; enzyme: Phosphatidylglycerophosphatase GEP4, mitochondrial (GEP4); EC 3.1.3.27
9. PG(16:0/16:0) + CDP-DG(20:0/22:0) => Cytidine monophosphate + Hydrogen Ion + CL(14:1(9Z)/14:1(11Z)/20:0/22:0); enzyme: Cardiolipin synthase (CMP-forming) (CRD1); EC 2.7.8.41
10. CL(14:1(9Z)/14:1(11Z)/20:0/22:0) => CL(14:1(9Z)/14:1(11Z)/20:0/22:0) (the change is not specified)
11. CL(14:1(9Z)/14:1(11Z)/20:0/22:0) => 1-MLCL(0:0/16:0/16:0/16:0); enzyme: lipase Cldp1 (CENPK1137D_3078)
12. 1-MLCL(0:0/16:0/16:0/16:0) => 2-MLCL(16:0/16:0/16:0/0:0)
13. 2-MLCL(16:0/16:0/16:0/0:0) => 2-MLCL(16:0/16:0/16:0/0:0) (the change is not specified)
14. 2-MLCL(16:0/16:0/16:0/0:0) => CL(14:1(9Z)/14:1(11Z)/20:0/22:0); enzyme: transacylase Taz1p (CENPK1137D_1833)

References:
PMID 8196651, PMID 7961476, PMID 15210723, PMID 7476212, PMID 8789261, PMID 9169874, PMID 11544256, PMID 8196765, PMID 24374639, PMID 7608137, PMID 1332308, PMID 8972579, PMID 8203164